A KEGG organism pathway
Organism: Leclercia sp. Colony189 (Prokaryotes > Bacteria > Enterobacteria > Leclercia)
The steps and any description are KEGG's general ones. This genome's genes are matched to them by orthology.

Reaction sequence 1
(1) D-Fructose 6-phosphate => D-Glucosamine 6-phosphate. L-Glutamine + D-Fructose 6-phosphate <=> L-Glutamate + D-Glucosamine 6-phosphate (R00768, EC 2.6.1.16). Catalysed by glutamine---fructose-6-phosphate transaminase (isomerizing): glmS (GNG29_23025).
(2) D-Glucosamine 6-phosphate <=> alpha-D-Glucosamine 1-phosphate. alpha-D-Glucosamine 1-phosphate <=> D-Glucosamine 6-phosphate (R02060, EC 5.4.2.10). Catalysed by phosphoglucosamine mutase: glmM (GNG29_20220).
(3) alpha-D-Glucosamine 1-phosphate => N-Acetyl-alpha-D-glucosamine 1-phosphate. Acetyl-CoA + alpha-D-Glucosamine 1-phosphate <=> CoA + N-Acetyl-alpha-D-glucosamine 1-phosphate (R05332, EC 2.3.1.157). Catalysed by bifunctional UDP-N-acetylglucosamine pyrophosphorylase / glucosamine-1-phosphate N-acetyltransferase: glmU (GNG29_23020).
(4) N-Acetyl-alpha-D-glucosamine 1-phosphate => UDP-N-acetyl-alpha-D-glucosamine. UTP + N-Acetyl-alpha-D-glucosamine 1-phosphate <=> Diphosphate + UDP-N-acetyl-alpha-D-glucosamine (R00416, EC 2.7.7.23). Catalysed by bifunctional UDP-N-acetylglucosamine pyrophosphorylase / glucosamine-1-phosphate N-acetyltransferase: glmU.
(5) UDP-N-acetyl-alpha-D-glucosamine => UDP-N-acetyl-3-(1-carboxyvinyl)-D-glucosamine. Phosphoenolpyruvate + UDP-N-acetyl-alpha-D-glucosamine <=> UDP-N-acetyl-3-(1-carboxyvinyl)-D-glucosamine + Orthophosphate (R00660, EC 2.5.1.7). Catalysed by UDP-N-acetylglucosamine 1-carboxyvinyltransferase: murA (GNG29_20295).
(6) UDP-N-acetyl-3-(1-carboxyvinyl)-D-glucosamine => UDP-N-acetylmuramate. UDP-N-acetylmuramate + NAD+ <=> UDP-N-acetyl-3-(1-carboxyvinyl)-D-glucosamine + NADH + H+ (R03191, EC 1.3.1.98). Catalysed by UDP-N-acetylmuramate dehydrogenase: murB (GNG29_21850). Alternatively: UDP-N-acetylmuramate + NADP+ <=> UDP-N-acetyl-3-(1-carboxyvinyl)-D-glucosamine + NADPH + H+ (R03192, EC 1.3.1.98). Catalysed by UDP-N-acetylmuramate dehydrogenase: murB.

Reaction sequence 2
(1) alpha-D-Glucose => alpha-D-Glucose 6-phosphate. ATP + alpha-D-Glucose <=> ADP + alpha-D-Glucose 6-phosphate (R01786, EC 2.7.1.2). Catalysed by glucokinase: GNG29_16170.
(2) alpha-D-Glucose 6-phosphate <=> D-Glucose 1-phosphate. D-Glucose 1-phosphate <=> alpha-D-Glucose 6-phosphate (R00959, EC 5.4.2.2). Catalysed by phosphoglucomutase: GNG29_06465.
(3) D-Glucose 1-phosphate <=> UDP-glucose. UTP + D-Glucose 1-phosphate <=> Diphosphate + UDP-glucose (R00289, EC 2.7.7.9). Catalysed by UTP--glucose-1-phosphate uridylyltransferase: galU (GNG29_12690), galF (GNG29_14890).

Reaction sequence 3
(1) D-Fructose 6-phosphate <=> D-Mannose 6-phosphate. D-Mannose 6-phosphate <=> D-Fructose 6-phosphate (R00772, EC 5.3.1.8). Catalysed by mannose-6-phosphate isomerase: manA (GNG29_10115).
(2) D-Mannose 6-phosphate <=> D-Mannose 1-phosphate (R01818, EC 5.4.2.8). Catalysed by phosphomannomutase: cpsG (GNG29_14920).
(3) D-Mannose 1-phosphate <=> GDP-mannose. GTP + D-Mannose 1-phosphate <=> Diphosphate + GDP-mannose (R00885, EC 2.7.7.13). Catalysed by mannose-1-phosphate guanylyltransferase: cpsB (GNG29_14925).

Reaction sequence 4
(1) alpha-D-Galactose => alpha-D-Galactose 1-phosphate. ATP + alpha-D-Galactose <=> ADP + alpha-D-Galactose 1-phosphate (R01092, EC 2.7.1.6). Catalysed by galactokinase: galK (GNG29_06725).
(2) alpha-D-Galactose 1-phosphate <=> UDP-alpha-D-galactose. UDP-glucose + alpha-D-Galactose 1-phosphate <=> D-Glucose 1-phosphate + UDP-alpha-D-galactose (R00955, EC 2.7.7.12). Catalysed by UDPglucose--hexose-1-phosphate uridylyltransferase: galT (GNG29_06730).

Reaction sequence 5
(1) UDP-glucose => UDP-glucuronate. UDP-glucose + H2O + 2 NAD+ <=> UDP-glucuronate + 2 NADH + 2 H+ (R00286, EC 1.1.1.22). Catalysed by UDPglucose 6-dehydrogenase: GNG29_03115, GNG29_14835.
(2) UDP-glucuronate <=> UDP-D-galacturonate (R01385, EC 5.1.3.6). Catalysed by UDP-glucuronate 4-epimerase: GNG29_14830.

Reaction sequence 6
(1) UDP-glucose <=> UDP-alpha-D-galactose (R00291, EC 5.1.3.2). Catalysed by UDP-glucose 4-epimerase: galE (GNG29_01605), galE (GNG29_06735).
(2) UDP-alpha-D-galactose <=> UDP-alpha-D-galactofuranose (R00505, EC 5.4.99.9). Catalysed by UDP-galactopyranose mutase: GNG29_10905.

Further reactions
1,6-Anhydro-N-acetyl-beta-muramate => N-Acetylmuramic acid 6-phosphate. ATP + 1,6-Anhydro-N-acetyl-beta-muramate + H2O <=> ADP + N-Acetylmuramic acid 6-phosphate (R12755, EC 2.7.1.170). Catalysed by anhydro-N-acetylmuramic acid kinase: anmK (GNG29_09985).
N-Acetyl-D-glucosamine => N-Acetyl-D-glucosamine 6-phosphate. ATP + N-Acetyl-D-glucosamine <=> ADP + N-Acetyl-D-glucosamine 6-phosphate (R01201, EC 2.7.1.59). Catalysed by N-acetylglucosamine kinase: nagK (GNG29_08830).
D-Glucosamine 6-phosphate => D-Fructose 6-phosphate. D-Glucosamine 6-phosphate + H2O <=> D-Fructose 6-phosphate + Ammonia (R00765, EC 3.5.99.6). Catalysed by glucosamine-6-phosphate deaminase: nagB (GNG29_06415).
UDP-N-acetyl-alpha-D-glucosamine <=> UDP-N-acetyl-D-mannosamine (R00420, EC 5.1.3.14). Catalysed by UDP-N-acetylglucosamine 2-epimerase (non-hydrolysing): GNG29_22170.
Chitin => N-Acetyl-D-glucosamine. Chitin + H2O <=> N-Acetyl-D-glucosamine + Chitin (R01206, EC 3.2.1.14). Catalysed by chitinase: GNG29_07525, GNG29_09315.
N-Acetyl-D-mannosamine => N-Acetyl-D-mannosamine 6-phosphate. ATP + N-Acetyl-D-mannosamine <=> ADP + N-Acetyl-D-mannosamine 6-phosphate (R02705, EC 2.7.1.60). Catalysed by N-acylmannosamine kinase: GNG29_17615.
N-Acetyl-D-mannosamine 6-phosphate <=> N-Acetyl-D-glucosamine 6-phosphate. N-Acetyl-D-glucosamine 6-phosphate <=> N-Acetyl-D-mannosamine 6-phosphate (R02087, EC 5.1.3.9). Catalysed by N-acylglucosamine-6-phosphate 2-epimerase: GNG29_17620.
N-Acetyl-D-glucosamine 6-phosphate => D-Glucosamine 6-phosphate. N-Acetyl-D-glucosamine 6-phosphate + H2O <=> D-Glucosamine 6-phosphate + Acetate (R02059, EC 3.5.1.25). Catalysed by N-acetylglucosamine-6-phosphate deacetylase: nagA (GNG29_06410).
N-Acetyl-D-glucosamine => N-Acetyl-D-glucosamine 6-phosphate. Protein N(pi)-phospho-L-histidine + N-Acetyl-D-glucosamine <=> Protein histidine + N-Acetyl-D-glucosamine 6-phosphate (R05199, EC 2.7.1.193). Catalysed by sugar PTS system EIIA component: GNG29_16310; N-acetylglucosamine PTS system EIICBA or EIICB component: nagE (GNG29_06420).
Chitin => Chitobiose. Chitin + H2O <=> Chitobiose + Chitin (R02334, EC 3.2.1.14). Catalysed by chitinase: GNG29_07525, GNG29_09315.
Chitobiose => N-Acetyl-D-glucosamine. Chitobiose + H2O <=> 2 N-Acetyl-D-glucosamine (R00022, EC 3.2.1.52). Catalysed by beta-N-acetylhexosaminidase: nagZ (GNG29_08770); hexosaminidase: GNG29_02670.
N-Acetylmuramic acid 6-phosphate <=> N-Acetyl-D-glucosamine 6-phosphate. (R)-Lactate + N-Acetyl-D-glucosamine 6-phosphate <=> N-Acetylmuramic acid 6-phosphate + H2O (R08555, EC 4.2.1.126). Catalysed by N-acetylmuramic acid 6-phosphate etherase: murQ (GNG29_16850).
N-Acetylmuramate => N-Acetylmuramic acid 6-phosphate. N-Acetylmuramate + Protein N(pi)-phospho-L-histidine <=> N-Acetylmuramic acid 6-phosphate + Protein histidine (R08559, EC 2.7.1.192). Catalysed by sugar PTS system EIIA component: GNG29_16310.
alpha-D-Glucose 6-phosphate <=> beta-D-Fructose 6-phosphate (R02740, EC 5.3.1.9). Catalysed by glucose-6-phosphate isomerase: GNG29_01125; glucose-6-phosphate isomerase, archaeal: GNG29_03680.
alpha-D-Glucose 6-phosphate <=> D-Fructose 6-phosphate (R13199, EC 5.3.1.9). Catalysed by glucose-6-phosphate isomerase: GNG29_01125; glucose-6-phosphate isomerase, archaeal: GNG29_03680.
D-Glucose 1-phosphate <=> ADP-glucose. ATP + D-Glucose 1-phosphate <=> Diphosphate + ADP-glucose (R00948, EC 2.7.7.27). Catalysed by glucose-1-phosphate adenylyltransferase: glgC (GNG29_21355).
D-Glucose 1-phosphate => dTDP-glucose. dTTP + D-Glucose 1-phosphate <=> Diphosphate + dTDP-glucose (R02328, EC 2.7.7.24). Catalysed by glucose-1-phosphate thymidylyltransferase: rfbA (GNG29_03085), rfbA (GNG29_14875).
1,4-beta-D-Xylan => D-Xylose. D-Xylose + 1,4-beta-D-Xylan <=> 1,4-beta-D-Xylan + H2O (R01433, EC 3.2.1.37). Catalysed by xylan 1,4-beta-xylosidase: GNG29_02720.
UDP-L-arabinose <=> UDP-L-arabinofuranose (R09009, EC 5.4.99.9). Catalysed by UDP-galactopyranose mutase: GNG29_10905.
D-Mannose => D-Mannose 6-phosphate. Protein N(pi)-phospho-L-histidine + D-Mannose <=> Protein histidine + D-Mannose 6-phosphate (R02630, EC 2.7.1.191). Catalysed by mannose PTS system EIIA component: GNG29_03700; mannose PTS system EIIAB component: manX (GNG29_13260); mannose PTS system EIIC component: GNG29_03690, GNG29_13265; mannose PTS system EIID component: manZ (GNG29_13270).
D-Fructose => D-Fructose 6-phosphate. ATP + D-Fructose <=> ADP + D-Fructose 6-phosphate (R00760, EC 2.7.1.4). Catalysed by fructokinase: GNG29_04970, GNG29_05765.
D-Glucose => alpha-D-Glucose 6-phosphate. Protein N(pi)-phospho-L-histidine + D-Glucose <=> Protein histidine + alpha-D-Glucose 6-phosphate (R02738, EC 2.7.1.199). Catalysed by sugar PTS system EIIA component: GNG29_16310; glucose PTS system EIICB or EIICBA component: ptsG (GNG29_08740); maltose/glucose PTS system EIICB component: malX (GNG29_10085), GNG29_16665; glucose PTS system EIICBA or EIICB component: GNG29_05570.

This pathway is Amino sugar and nucleotide sugar metabolism - Leclercia sp. Colony189.
KEGG pathway ler00520
Class: Metabolism > Glycan biosynthesis and metabolism

Modules complete in this genome
UDP-Glc biosynthesis, Glc => UDP-Glc (M00549)
UDP-Gal biosynthesis, Gal => UDP-Gal (M00554)
UDP-GlcNAc biosynthesis, prokaryotes, Fru-6P => UDP-GlcNAc (M00909)
UDP-MurNAc biosynthesis, Fru-6P => UDP-MurNAc (M00995)
UDP-GlcA/GalA biosynthesis, UDP-Glc => UDP-GlcA => UDP-GalA (M00999)
UDP-Galf biosynthesis, UDP-Glc => UDP-Galf (M01004)
GDP-Man biosynthesis, Fru-6P => GDP-Man (M01000)
